Test_Vnatri (27410/group-assignment-2021-Group-69420-lycopene-production-in-S.cerevisiae): Murein Recycling
Organism: an organism or community that the file does not name
32 reactions and 28 genes.
The model file names no subsystems; reactions are grouped by the subsystem or pathway that their identifiers have in BiGG, VMH, KEGG or MetaCyc, so a group may be only a fragment of its pathway.

reaction | equation | compartment | EC | gene rule | PMID
MDDEP2pp: Murein D,D-endopeptidase (murein3px4p) (periplasm) | H2O + Two disacharide linked murein units, tripeptide crosslinked tetrapeptide (A2pm->D-ala) (middle of chain) => Two linked disacharide tetrapeptide and tripeptide murein units (uncrosslinked, middle of chain) | periplasm | - | WP_014232896.1 or WP_020333626.1 | -
MLTGY2pp: Murein lytic transglycosylase (murein4p3p) (periplasm) | Two linked disacharide tetrapeptide and tripeptide murein units (uncrosslinked, middle of chain) => N-Acetyl-D-glucosamine(anhydrous)N-Acetylmuramyl-tripeptide + N-Acetyl-D-glucosamine(anhydrous)N-Acetylmuramyl-tetrapeptide | periplasm | - | WP_014231178.1 or WP_020333689.1 or WP_020334006.1 or WP_020334308.1 or WP_020335131.1 or WP_020335938.1 | -
AGM3PApp: N-Acetyl-D-glucosamine(anhydrous)N-Acetylmuramyl-tripeptide amidase (periplasm) | N-Acetyl-D-glucosamine(anhydrous)N-Acetylmuramyl-tripeptide + H2O => L-alanine-D-glutamate-meso-2,6-diaminoheptanedioate + N-Acetyl-D-glucosamine(anhydrous)N-Acetylmuramic acid | periplasm | - | WP_020336184.1 | -
3PEPTabcpp: Tripeptide (LalaDgluMdap) transport via ABC system (periplasm) | ATP [cytosol] + H2O [cytosol] + L-alanine-D-glutamate-meso-2,6-diaminoheptanedioate [periplasm] => L-alanine-D-glutamate-meso-2,6-diaminoheptanedioate [cytosol] + ADP [cytosol] + H+ [cytosol] + Phosphate [cytosol] | several | - | (WP_014232524.1 and WP_020335663.1 and WP_174522159.1) or (WP_014232524.1 and WP_020335663.1 and WP_024372818.1 and WP_174522159.1) | -
LADGMDH: L-alanyl-gamma-D-glutamyl-meso-diaminopimelate hydrolase | L-alanine-D-glutamate-meso-2,6-diaminoheptanedioate + H2O => Meso-2,6-Diaminoheptanedioate + L-alanine-D-glutamate | cytosol | - | WP_024372622.1 | -
ALAGLUE: L-alanyl-gamma-glutamate epimerase | L-alanine-D-glutamate <=> L-alanine-L-glutamate | cytosol | 5.1.1.20 | WP_020335356.1 | -
LALGP: L-alanyl-gamma-L-glutamate peptidase | L-alanine-L-glutamate + H2O => L-Alanine + L-Glutamate | cytosol | 3.4.13.18 | WP_020333696.1 | -
UM3PL: UDP-N-acetylmuramate:L-alanyl-gamma-D-glutamyl-meso-diaminopimelate ligase | L-alanine-D-glutamate-meso-2,6-diaminoheptanedioate + ATP + UDP-N-acetylmuramate => ADP + H+ + Phosphate + UDP-N-acetylmuramoyl-L-alanyl-D-gamma-glutamyl-meso-2,6-diaminopimelate | cytosol | - | WP_020335826.1 | -
AGMt2pp: GlcNAc-anhMurNAc transport in via proton symport (periplasm) | N-Acetyl-D-glucosamine(anhydrous)N-Acetylmuramic acid [periplasm] + H+ [periplasm] => N-Acetyl-D-glucosamine(anhydrous)N-Acetylmuramic acid [cytosol] + H+ [cytosol] | several | - | WP_014232799.1 | -
AGMH: N-Acetyl-D-glucosamine(anhydrous)N-Acetylmuramyl beta -1,4-N-acetylglucosaminidase | N-Acetyl-D-glucosamine(anhydrous)N-Acetylmuramic acid + H2O => N-Acetyl-D-glucosamine + 1,6-anhydrous-N-Acetylmuramate | cytosol | - | WP_020335935.1 | -
ACGAMK: N-acetylglucosamine kinase | N-Acetyl-D-glucosamine + ATP => N-Acetyl-D-glucosamine 6-phosphate + ADP + H+ | cytosol | 2.7.1.59 | WP_014231796.1 | -
ANHMK: 1,6-anhydrous-N-Acetylmuramate kinase | 1,6-anhydrous-N-Acetylmuramate + ATP + H2O => N-acetylmuramate 6-phosphate + ADP + H+ | cytosol | - | WP_020335934.1 | -
AGM3Pt2pp: GlcNAc-anhMurNAc tripeptide transport in via proton symport (periplasm) | N-Acetyl-D-glucosamine(anhydrous)N-Acetylmuramyl-tripeptide [periplasm] + H+ [periplasm] => N-Acetyl-D-glucosamine(anhydrous)N-Acetylmuramyl-tripeptide [cytosol] + H+ [cytosol] | several | - | WP_014232799.1 | -
AGM3PA: N-Acetyl-D-glucosamine(anhydrous)N-Acetylmuramyl-tripeptide amidase | N-Acetyl-D-glucosamine(anhydrous)N-Acetylmuramyl-tripeptide + H2O => L-alanine-D-glutamate-meso-2,6-diaminoheptanedioate + N-Acetyl-D-glucosamine(anhydrous)N-Acetylmuramic acid | cytosol | - | WP_020333945.1 | -
AGM3PH: N-Acetyl-D-glucosamine(anhydrous)N-Acetylmuramyl-tripeptide beta -1,4-N-acetylglucosaminidase | N-Acetyl-D-glucosamine(anhydrous)N-Acetylmuramyl-tripeptide + H2O => N-Acetyl-D-glucosamine + 1,6-anhydrous-N-Acetylmuramyl-tripeptide | cytosol | - | WP_020335935.1 | -
AM3PA: Anhydrous-N-Acetylmuramyl-tripeptide amidase | 1,6-anhydrous-N-Acetylmuramyl-tripeptide + H2O => L-alanine-D-glutamate-meso-2,6-diaminoheptanedioate + 1,6-anhydrous-N-Acetylmuramate | cytosol | - | WP_020333945.1 | -
AGM4PApp: N-Acetyl-D-glucosamine(anhydrous)N-Acetylmuramyl-tetrapeptide amidase (periplasm) | N-Acetyl-D-glucosamine(anhydrous)N-Acetylmuramyl-tetrapeptide + H2O => L-alanine-D-glutamate-meso-2,6-diaminoheptanedioate-D-alanine + N-Acetyl-D-glucosamine(anhydrous)N-Acetylmuramic acid | periplasm | - | WP_020336184.1 | -
4PEPTabcpp: Tetrapeptide (LalaDgluMdapDala) transport via ABC system (periplasm) | ATP [cytosol] + H2O [cytosol] + L-alanine-D-glutamate-meso-2,6-diaminoheptanedioate-D-alanine [periplasm] => L-alanine-D-glutamate-meso-2,6-diaminoheptanedioate-D-alanine [cytosol] + ADP [cytosol] + H+ [cytosol] + Phosphate [cytosol] | several | - | (WP_014232524.1 and WP_020335663.1 and WP_174522159.1) or (WP_014232524.1 and WP_020335663.1 and WP_024372818.1 and WP_174522159.1) | -
UM4PL: UDP-N-acetylmuramate:L-alanyl-gamma-D-glutamyl-meso-diaminopimelate-D-alanine ligase | L-alanine-D-glutamate-meso-2,6-diaminoheptanedioate-D-alanine + ATP + UDP-N-acetylmuramate => ADP + H+ + Phosphate + UDP-N-acetylmuramoyl-L-alanyl-D-gamma-glutamyl-meso-2,6-diaminopimelate-D-alanine | cytosol | - | WP_020335826.1 | -
UM4PCP: UDP-N-acetylmuramoyl-L-alanyl-D-gamma-glutamyl-meso-2,6-diaminopimelate-D-alanine L,D-carboxypeptidase | H2O + UDP-N-acetylmuramoyl-L-alanyl-D-gamma-glutamyl-meso-2,6-diaminopimelate-D-alanine => D-Alanine + UDP-N-acetylmuramoyl-L-alanyl-D-gamma-glutamyl-meso-2,6-diaminopimelate | cytosol | - | - | -
AGM4Pt2pp: GlcNAc-anhMurNAc tetrapeptide transport in via proton symport (periplasm) | N-Acetyl-D-glucosamine(anhydrous)N-Acetylmuramyl-tetrapeptide [periplasm] + H+ [periplasm] => N-Acetyl-D-glucosamine(anhydrous)N-Acetylmuramyl-tetrapeptide [cytosol] + H+ [cytosol] | several | - | WP_014232799.1 | -
AGM4PA: N-Acetyl-D-glucosamine(anhydrous)N-Acetylmuramyl-tetrapeptide amidase | N-Acetyl-D-glucosamine(anhydrous)N-Acetylmuramyl-tetrapeptide + H2O => L-alanine-D-glutamate-meso-2,6-diaminoheptanedioate-D-alanine + N-Acetyl-D-glucosamine(anhydrous)N-Acetylmuramic acid | cytosol | - | WP_020333945.1 | -
AGM4PH: N-Acetyl-D-glucosamine(anhydrous)N-Acetylmuramyl-tetrapeptide beta -1,4-N-acetylglucosaminidase | N-Acetyl-D-glucosamine(anhydrous)N-Acetylmuramyl-tetrapeptide + H2O => N-Acetyl-D-glucosamine + 1,6-anhydrous-N-Acetylmuramyl-tetrapeptide | cytosol | - | WP_020335935.1 | -
AM4PA: Anhydrous-N-Acetylmuramyl-tetrapeptide amidase | 1,6-anhydrous-N-Acetylmuramyl-tetrapeptide + H2O => L-alanine-D-glutamate-meso-2,6-diaminoheptanedioate-D-alanine + 1,6-anhydrous-N-Acetylmuramate | cytosol | - | WP_020333945.1 | -
MDDEP3pp: Murein D,D-endopeptidase (murein5px4p) (periplasm) | H2O + Two disacharide linked murein units, pentapeptide crosslinked tetrapeptide (A2pm->D-ala) (middle of chain) => Two linked disacharide pentapeptide and tetrapeptide murein units (uncrosslinked, middle of chain) | periplasm | - | WP_014232896.1 or WP_020333626.1 | -
MDDEP4pp: Murein D,D-endopeptidase (murein4px4px4p) (periplasm) | H2O + Three disacharide linked murein units (tetrapeptide crosslinked tetrapeptide (A2pm->D-ala) & tetrapeptide corsslinked tetrapeptide (A2pm->D-ala)) (middle of chain) => Three disacharide linked murein units (tetrapeptide crosslinked tetrapeptide (A2pm->D-ala), one uncrosslinked tetrapaptide) (middle of chain) | periplasm | - | WP_014232896.1 or WP_020333626.1 | -
MLTGY4pp: Murein lytic transglycosylase (murein4px4p4p) (periplasm) | Three disacharide linked murein units (tetrapeptide crosslinked tetrapeptide (A2pm->D-ala), one uncrosslinked tetrapaptide) (middle of chain) => N-Acetyl-D-glucosamine(anhydrous)N-Acetylmuramyl-tetrapeptide + Two disacharide linked murein units, tetrapeptide corsslinked tetrapeptide (A2pm->D-ala) (middle of chain) | periplasm | - | WP_014231178.1 or WP_020333689.1 or WP_020334006.1 or WP_020334308.1 or WP_020335131.1 or WP_020335938.1 | -
MDDEP1pp: Murein D,D-endopeptidase (murein4px4p) (periplasm) | H2O + Two disacharide linked murein units, tetrapeptide corsslinked tetrapeptide (A2pm->D-ala) (middle of chain) => Two linked disacharide tetrapeptide murein units (uncrosslinked, middle of chain) | periplasm | - | WP_014232896.1 or WP_020333626.1 | -
MLTGY1pp: Murein lytic transglycosylase (murein4p4p) (periplasm) | Two linked disacharide tetrapeptide murein units (uncrosslinked, middle of chain) => 2 N-Acetyl-D-glucosamine(anhydrous)N-Acetylmuramyl-tetrapeptide | periplasm | - | WP_014231178.1 or WP_020333689.1 or WP_020334006.1 or WP_020334308.1 or WP_020335131.1 or WP_020335938.1 | -
MLDEP1pp: Murein L,D-endopeptidase (murein3px3p) (periplasm) | H2O + Two disacharide linked murein units, tripeptide crosslinked tripeptide (A2pm->A2pm) (middle of chain) => Two linked disacharide tripeptide murein units (uncrosslinked, middle of chain) | periplasm | - | WP_014234659.1 or WP_020333955.1 or WP_020334547.1 or WP_020334903.1 or WP_024372916.1 or WP_031779273.1 | -
MLTGY3pp: Murein lytic transglycosylase (murein3p3p) (periplasm) | Two linked disacharide tripeptide murein units (uncrosslinked, middle of chain) => 2 N-Acetyl-D-glucosamine(anhydrous)N-Acetylmuramyl-tripeptide | periplasm | - | WP_014231178.1 or WP_020333689.1 or WP_020334006.1 or WP_020334308.1 or WP_020335131.1 or WP_020335938.1 | -
MLDEP2pp: Murein L,D-endopeptidase (murein5px3p) (periplasm) | H2O + Two disacharide linked murein units, pentapeptide corsslinked tripeptide (A2pm->A2pm) (middle of chain) => Two linked disacharide pentapeptide and tripeptide murein units (uncrosslinked, middle of chain) | periplasm | - | WP_014234659.1 or WP_020333955.1 or WP_020334547.1 or WP_020334903.1 or WP_024372916.1 or WP_031779273.1 | -

Genes: WP_014232524.1, WP_020335663.1, WP_174522159.1, WP_024372818.1, WP_014231796.1, WP_020333945.1, WP_020336184.1, WP_020335935.1, WP_014232799.1, WP_020335356.1, WP_020335934.1, WP_024372622.1, WP_020333696.1, WP_014232896.1, WP_020333626.1, WP_014234659.1, WP_020333955.1, WP_020334547.1, WP_020334903.1, WP_024372916.1, WP_031779273.1, WP_014231178.1, WP_020333689.1, WP_020334006.1, WP_020334308.1, WP_020335131.1, WP_020335938.1, WP_020335826.1